Path2Models BMID000000140455: Fatty acid degradation
Organism: Intrasporangium calvum (strain ATCC 23552 / DSM 43043 / JCM 3097 / NBRC 12989 / 7 KIP)
28 reactions and 39 genes.
The model assigns no subsystems; reactions are grouped by the KEGG pathway of their KEGG reaction, so a group may be only a fragment of its pathway. Arrows are two-way because the pipeline did not curate directions.

reaction | equation | compartment | EC | gene rule | PMID
MNXR1863_i: (S)-3-Hydroxybutanoyl-CoA hydro-lyase | H2O + crotonoyl-CoA(4-) <-> (S)-3-hydroxybutanoyl-CoA(4-) | intracellular | 4.2.1.-, 4.2.1.116, 4.2.1.17, 4.2.1.55 | Intca_0259 or Intca_1618 or MetaCyc_GH9U_263_MONOMER or MetaCyc_GH9U_399_MONOMER or MetaCyc_GH9U_1647_MONOMER or MetaCyc_GH9U_3186_MONOMER or MetaCyc_GH9U_3189_MONOMER | -
MNXR2899_i: (S)-3-Hydroxybutanoyl-CoA:NAD+ oxidoreductase | H(+) + NADH(2-) + acetoacetyl-CoA(4-) <-> (S)-3-hydroxybutanoyl-CoA(4-) + NAD(+) | intracellular | 1.1.1.157, 1.1.1.211, 1.1.1.35 | Intca_0237 or Intca_2421 | -
MNXR6494_i: (S)-3-Hydroxybutanoyl-CoA 3-epimerase | (R)-3-hydroxybutanoyl-CoA(4-) <-> (S)-3-hydroxybutanoyl-CoA(4-) | intracellular | 5.1.2.3 | MetaCyc_GH9U_2464_MONOMER | -
MNXR5765_i: primary_alcohol:NAD+ oxidoreductase | H(+) + NADH(2-) + aldehyde <-> NAD(+) + a primary alcohol | intracellular | 1.1.1.1, 1.1.1.71 | Intca_0337 or Intca_0899 or Intca_1887 or Intca_3052 or MetaCyc_GH9U_1919_MONOMER | -
MNXR5569_i: Aldehyde:NAD+ oxidoreductase | H2O + aldehyde + NAD(+) <-> 2 H(+) + NADH(2-) + fatty acid anion | intracellular | 1.2.1.3, 1.2.1.5 | Intca_0294 or Intca_2146 or MetaCyc_GH9U_1108_MONOMER or MetaCyc_GH9U_1240_MONOMER or MetaCyc_GH9U_1505_MONOMER or MetaCyc_GH9U_2187_MONOMER or MetaCyc_GH9U_2295_MONOMER or MetaCyc_GH9U_2393_MONOMER or MetaCyc_GH9U_300_MONOMER | -
MNXR56228_i: aldehyde:acceptor oxidoreductase | H2O + aldehyde + an oxidized electron acceptor <-> H(+) + AH2 + fatty acid anion | intracellular | 1.2.99.3, 1.2.99.6, 1.2.99.7 | MetaCyc_GH9U_1241_MONOMER | -
MNXR54960_i: Butanoyl-CoA:oxygen 2-oxidoreductase | H(+) + crotonoyl-CoA(4-) + FADH2 <-> H(+) + butanoyl-CoA + FAD | intracellular | 1.3.3.6, 1.3.8.1, 1.3.8.7, 1.3.99.-, 1.3.99.2, 1.3.99.3 | Intca_0258 or Intca_2385 or Intca_3209 | -
MNXR343_i: butanoyl-CoA:acetyl-CoA C-butanoyltransferase | CoA + 3-oxohexanoyl-CoA <-> acetyl-CoA(4-) + butanoyl-CoA | intracellular | 2.3.1.155, 2.3.1.16, 2.3.1.9 | Intca_0938 or Intca_1413 or Intca_1890 or Intca_2410 or Intca_1913 | -
MNXR344_i: Hexanoyl-CoA:acetyl-CoA C-acyltransferase | CoA + 3-oxooctanoyl-CoA <-> acetyl-CoA(4-) + hexanoyl-CoA | intracellular | 2.3.1.155, 2.3.1.16, 2.3.1.9 | Intca_1913 | -
MNXR345_i: Octanoyl-CoA:acetyl-CoA C-acyltransferase | CoA + 3-oxodecanoyl-CoA <-> acetyl-CoA(4-) + octanoyl-CoA(4-) | intracellular | 2.3.1.155, 2.3.1.16, 2.3.1.9 | Intca_1913 | -
MNXR346_i: Decanoyl-CoA:acetyl-CoA C-acyltransferase | CoA + 3-oxolauroyl-CoA <-> acetyl-CoA(4-) + decanoyl-CoA | intracellular | 2.3.1.155, 2.3.1.16, 2.3.1.9 | Intca_1913 | -
MNXR347_i: Lauroyl-CoA:acetyl-CoA C-acyltransferase | CoA + 3-oxotetradecanoyl-CoA <-> acetyl-CoA(4-) + lauroyl-CoA(4-) | intracellular | 2.3.1.155, 2.3.1.16, 2.3.1.9 | Intca_1913 | -
MNXR348_i: myristoyl-CoA:acetylCoA C-myristoyltransferase | CoA + 3-oxopalmitoyl-CoA(4-) <-> acetyl-CoA(4-) + myristoyl-CoA(4-) | intracellular | 2.3.1.155, 2.3.1.16, 2.3.1.9 | Intca_1913 | -
MNXR341_i: Acetyl-CoA:acetyl-CoA C-acetyltransferase | CoA + acetoacetyl-CoA(4-) <-> 2 acetyl-CoA(4-) | intracellular | 2.3.1.16, 2.3.1.9 | Intca_0938 or Intca_1413 or Intca_1890 or Intca_2410 | -
MNXR54965_i: Tetradecanoyl-CoA:(acceptor) 2,3-oxidoreductase | H(+) + myristoyl-CoA(4-) + FAD <-> H(+) + FADH2 + trans-tetradec-2-enoyl-CoA | intracellular | 1.3.3.6, 1.3.8.7, 1.3.8.8, 1.3.8.9, 1.3.99.-, 1.3.99.13, 1.3.99.3 | Intca_0258 or Intca_2385 or Intca_3209 | -
MNXR1870_i: (S)-3-Hydroxytetradecanoyl-CoA hydro-lyase | H2O + trans-tetradec-2-enoyl-CoA <-> (S)-3-hydroxytetradecanoyl-CoA | intracellular | 4.2.1.17, 4.2.1.74 | Intca_0259 or Intca_1618 | -
MNXR54964_i: Lauroyl-CoA:(acceptor) 2,3-oxidoreductase | H(+) + lauroyl-CoA(4-) + FAD <-> H(+) + FADH2 + trans-dodec-2-enoyl-CoA(4-) | intracellular | 1.3.3.6, 1.3.8.7, 1.3.8.8, 1.3.99.-, 1.3.99.13, 1.3.99.3 | Intca_0258 or Intca_2385 or Intca_3209 | -
MNXR1869_i: (S)-3-Hydroxydodecanoyl-CoA hydro-lyase | H2O + trans-dodec-2-enoyl-CoA(4-) <-> (S)-3-hydroxylauroyl-CoA | intracellular | 4.2.1.17, 4.2.1.74 | Intca_0259 or Intca_1618 | -
MNXR54963_i: Decanoyl-CoA:(acceptor) 2,3-oxidoreductase | H(+) + FADH2 + trans-dec-2-enoyl-CoA <-> H(+) + decanoyl-CoA + FAD | intracellular | 1.3.3.6, 1.3.8.7, 1.3.8.8, 1.3.99.-, 1.3.99.13, 1.3.99.3 | Intca_0258 or Intca_2385 or Intca_3209 | -
MNXR54962_i: Octanoyl-CoA:oxygen 2-oxidoreductase | H(+) + octanoyl-CoA(4-) + FAD <-> H(+) + FADH2 + trans-oct-2-enoyl-CoA | intracellular | 1.3.3.6, 1.3.8.7, 1.3.8.8, 1.3.99.-, 1.3.99.13, 1.3.99.3 | Intca_0258 or Intca_2385 or Intca_3209 | -
MNXR1867_i: (S)-Hydroxyoctanoyl-CoA hydro-lyase | H2O + trans-oct-2-enoyl-CoA <-> (S)-3-hydroxyoctanoyl-CoA | intracellular | 4.2.1.17, 4.2.1.74 | Intca_0259 or Intca_1618 | -
MNXR54961_i: Hexanoyl-CoA:(acceptor) 2,3-oxidoreductase | H(+) + FADH2 + trans-hex-2-enoyl-CoA <-> H(+) + hexanoyl-CoA + FAD | intracellular | 1.3.3.6, 1.3.8.1, 1.3.8.7, 1.3.8.8, 1.3.99.-, 1.3.99.13, 1.3.99.2, 1.3.99.3 | Intca_0258 or Intca_2385 or Intca_3209 | -
MNXR1866_i: (S)-Hydroxyhexanoyl-CoA hydro-lyase | H2O + trans-hex-2-enoyl-CoA <-> (S)-3-hydroxyhexanoyl-CoA | intracellular | 4.2.1.-, 4.2.1.17, 4.2.1.74 | Intca_0259 or Intca_1618 | -
MNXR1868_i: (S)-Hydroxydecanoyl-CoA hydro-lyase | H2O + trans-dec-2-enoyl-CoA <-> (S)-3-hydroxydecanoyl-CoA | intracellular | 4.2.1.17, 4.2.1.74 | Intca_0259 or Intca_1618 or MetaCyc_GH9U_263_MONOMER or MetaCyc_GH9U_399_MONOMER or MetaCyc_GH9U_1647_MONOMER or MetaCyc_GH9U_3186_MONOMER or MetaCyc_GH9U_3189_MONOMER | -
MNXR55598_i: Glutaryl-CoA:(acceptor) 2,3-oxidoreductase (decarboxylating) | H(+) + CO(2) + crotonoyl-CoA(4-) + FADH2 <-> 2 H(+) + glutaryl-CoA(5-) + FAD | intracellular | 1.3.8.6, 1.3.99.7 | Intca_3530 | -
MNXR54966_i: Palmitoyl-CoA:oxygen 2-oxidoreductase | H(+) + palmitoyl-CoA + FAD <-> H(+) + FADH2 + (E)-hexadec-2-enoyl-CoA | intracellular | 1.3.3.6, 1.3.8.7, 1.3.8.8, 1.3.8.9, 1.3.99.-, 1.3.99.13, 1.3.99.3 | Intca_0258 or Intca_2385 or Intca_3209 | -
MNXR1871_i: (S)-3-Hydroxyhexadecanoyl-CoA hydro-lyase | H2O + (E)-hexadec-2-enoyl-CoA <-> (S)-3-hydroxypalmitoyl-CoA | intracellular | 4.2.1.17, 4.2.1.74 | Intca_0259 or Intca_1618 | -
MNXR2003_i: Palmitate:CoA ligase (AMP-forming) | diphosphate(3-) + AMP + palmitoyl-CoA <-> palmitate + CoA + ATP | intracellular | 6.2.1.12, 6.2.1.3 | Intca_0363 or Intca_1037 or Intca_1975 or Intca_2220 or Intca_3553 | -

Genes: Intca_0259, Intca_1618, MetaCyc_GH9U_263_MONOMER, MetaCyc_GH9U_399_MONOMER, MetaCyc_GH9U_1647_MONOMER, MetaCyc_GH9U_3186_MONOMER, MetaCyc_GH9U_3189_MONOMER, Intca_0258, Intca_2385, Intca_3209, Intca_0938, Intca_1413, Intca_1890, Intca_2410, Intca_1913, Intca_0337, Intca_0899, Intca_1887, Intca_3052, MetaCyc_GH9U_1919_MONOMER, Intca_3530, Intca_0294, Intca_2146, MetaCyc_GH9U_1108_MONOMER, MetaCyc_GH9U_1240_MONOMER, MetaCyc_GH9U_1505_MONOMER, MetaCyc_GH9U_2187_MONOMER, MetaCyc_GH9U_2295_MONOMER, MetaCyc_GH9U_2393_MONOMER, MetaCyc_GH9U_300_MONOMER, Intca_0363, Intca_1037, Intca_1975, Intca_2220, Intca_3553, Intca_0237, Intca_2421, MetaCyc_GH9U_1241_MONOMER, MetaCyc_GH9U_2464_MONOMER